A KEGG organism pathway
Organism: Maribacter sp. MJ134 (Prokaryotes > Bacteria > Bacteroidota > Maribacter)
Genes are placed on KEGG's reference pathway by orthology. The organism may not use every step.
Only part of this genome's gene assignments is listed here.

[Reaction sequence 1]
1. Pyruvate + Thiamin diphosphate => 2-(alpha-Hydroxyethyl)thiamine diphosphate. Pyruvate + Thiamin diphosphate <=> 2-(alpha-Hydroxyethyl)thiamine diphosphate + CO2 (R00014, EC 1.2.4.1). Catalysed by pyruvate dehydrogenase E1 component subunit alpha: pdhA (EJ994_00305); pyruvate dehydrogenase E1 component subunit beta: EJ994_00425.
2. 2-(alpha-Hydroxyethyl)thiamine diphosphate + Enzyme N6-(lipoyl)lysine <=> [Dihydrolipoyllysine-residue acetyltransferase] S-acetyldihydrolipoyllysine + Thiamin diphosphate (R03270, EC 1.2.4.1). Catalysed by pyruvate dehydrogenase E1 component subunit alpha: pdhA; pyruvate dehydrogenase E1 component subunit beta: EJ994_00425.
3. [Dihydrolipoyllysine-residue acetyltransferase] S-acetyldihydrolipoyllysine => Acetyl-CoA + Enzyme N6-(dihydrolipoyl)lysine. Acetyl-CoA + Enzyme N6-(dihydrolipoyl)lysine <=> CoA + [Dihydrolipoyllysine-residue acetyltransferase] S-acetyldihydrolipoyllysine (R02569, EC 2.3.1.12). Catalysed by pyruvate dehydrogenase E2 component (dihydrolipoyllysine-residue acetyltransferase): EJ994_00310.
- Alternative to steps 1-3: Pyruvate => Acetyl-CoA. Pyruvate + CoA + NAD+ <=> Acetyl-CoA + CO2 + NADH + H+ (R00209, EC 1.2.1.104). Catalysed by pyruvate dehydrogenase E1 component subunit alpha: pdhA; pyruvate dehydrogenase E1 component subunit beta: EJ994_00425; dihydrolipoyl dehydrogenase: lpdA (EJ994_02190), lpdA (EJ994_05985); pyruvate dehydrogenase E2 component (dihydrolipoyllysine-residue acetyltransferase): EJ994_00310.
4. Enzyme N6-(dihydrolipoyl)lysine <=> Enzyme N6-(lipoyl)lysine. Enzyme N6-(dihydrolipoyl)lysine + NAD+ <=> Enzyme N6-(lipoyl)lysine + NADH + H+ (R07618, EC 1.8.1.4). Catalysed by dihydrolipoyl dehydrogenase: lpdA.

[Reaction sequence 2]
1. Octanoyl-[acp] => [Lipoyl-carrier protein E2]-N6-octanoyl-L-lysine. Octanoyl-[acp] + Lipoyl-carrier protein E2 <=> [Lipoyl-carrier protein E2]-N6-octanoyl-L-lysine + Acyl-carrier protein (R12427, EC 2.3.1.181). Catalysed by lipoyl(octanoyl) transferase: lipB (EJ994_17050).
2. [Lipoyl-carrier protein E2]-N6-octanoyl-L-lysine => Enzyme N6-(dihydrolipoyl)lysine. [Lipoyl-carrier protein E2]-N6-octanoyl-L-lysine + [Fe-S] cluster scaffold protein carrying a [4Fe-4S]2+ cluster + 2 S-Adenosyl-L-methionine + 2 Reduced [2Fe-2S] ferredoxin + 8 H+ <=> Enzyme N6-(dihydrolipoyl)lysine + [Fe-S] cluster scaffold protein + 2 Hydrogen sulfide + 4 Fe2+ + 2 L-Methionine + 2 5'-Deoxyadenosine + 2 Oxidized [2Fe-2S] ferredoxin (R12423, EC 2.8.1.8). Catalysed by lipoyl synthase: lipA (EJ994_01275).
3. From the substrate of step 1: Octanoyl-[acp] => [Glycine cleavage system H]-N6-octanoyl-L-lysine. Octanoyl-[acp] + Glycine cleavage system H <=> [Glycine cleavage system H]-N6-octanoyl-L-lysine + Acyl-carrier protein (R12428, EC 2.3.1.181). Catalysed by lipoyl(octanoyl) transferase: lipB.
4. [Glycine cleavage system H]-N6-octanoyl-L-lysine => Dihydrolipoylprotein. [Glycine cleavage system H]-N6-octanoyl-L-lysine + [Fe-S] cluster scaffold protein carrying a [4Fe-4S]2+ cluster + 2 S-Adenosyl-L-methionine + 2 Reduced [2Fe-2S] ferredoxin + 8 H+ <=> Dihydrolipoylprotein + [Fe-S] cluster scaffold protein + 2 Hydrogen sulfide + 4 Fe2+ + 2 L-Methionine + 2 5'-Deoxyadenosine + 2 Oxidized [2Fe-2S] ferredoxin (R12424, EC 2.8.1.8). Catalysed by lipoyl synthase: lipA.

[Reaction sequence 3]
1. Glycine + Lipoylprotein <=> [Protein]-S8-aminomethyldihydrolipoyllysine + CO2 (R03425, EC 1.4.4.2). Catalysed by glycine cleavage system P protein (glycine dehydrogenase): gcvP (EJ994_09490).
2. [Protein]-S8-aminomethyldihydrolipoyllysine + Tetrahydrofolate <=> Dihydrolipoylprotein + 5,10-Methylenetetrahydrofolate + Ammonia (R04125, EC 2.1.2.10). Catalysed by glycine cleavage system T protein (aminomethyltransferase): gcvT (EJ994_02465).
3. Dihydrolipoylprotein <=> Lipoylprotein. Dihydrolipoylprotein + NAD+ <=> Lipoylprotein + NADH + H+ (R03815, EC 1.8.1.4). Catalysed by dihydrolipoyl dehydrogenase: lpdA.
4. From the substrate of step 2: Glycine + Tetrahydrofolate => Ammonia + 5,10-Methylenetetrahydrofolate. Glycine + Tetrahydrofolate + NAD+ <=> 5,10-Methylenetetrahydrofolate + Ammonia + CO2 + NADH + H+ (R01221, EC 1.4.1.27). Catalysed by glycine cleavage system P protein (glycine dehydrogenase): gcvP; dihydrolipoyl dehydrogenase: lpdA; glycine cleavage system T protein (aminomethyltransferase): gcvT; glycine cleavage system H protein: gcvH (EJ994_09825).

[Further reactions]
- 2-Oxoglutarate + Thiamin diphosphate => 3-Carboxy-1-hydroxypropyl-ThPP. 2-Oxoglutarate + Thiamin diphosphate <=> 3-Carboxy-1-hydroxypropyl-ThPP + CO2 (R00621, EC 1.2.4.2). Catalysed by 2-oxoglutarate dehydrogenase E1 component: EJ994_10105.
- 3-Carboxy-1-hydroxypropyl-ThPP + Enzyme N6-(lipoyl)lysine <=> [Dihydrolipoyllysine-residue succinyltransferase] S-succinyldihydrolipoyllysine + Thiamin diphosphate (R03316, EC 1.2.4.2). Catalysed by 2-oxoglutarate dehydrogenase E1 component: EJ994_10105.
- Links Thiamin diphosphate + 3-Methyl-2-oxobutanoic acid and 2-Methyl-1-hydroxypropyl-ThPP. 3-Methyl-2-oxobutanoic acid + Thiamin diphosphate <=> 2-Methyl-1-hydroxypropyl-ThPP + CO2 (R07599, EC 1.2.4.4). Catalysed by 2-oxoisovalerate dehydrogenase E1 component: EJ994_04360.
- Links 2-Methyl-1-hydroxypropyl-ThPP + Enzyme N6-(lipoyl)lysine and Thiamin diphosphate + [Dihydrolipoyllysine-residue (2-methylpropanoyl)transferase] S-(2-methylpropanoyl)dihydrolipoyllysine. 2-Methyl-1-hydroxypropyl-ThPP + Enzyme N6-(lipoyl)lysine <=> [Dihydrolipoyllysine-residue (2-methylpropanoyl)transferase] S-(2-methylpropanoyl)dihydrolipoyllysine + Thiamin diphosphate (R07600, EC 1.2.4.4). Catalysed by 2-oxoisovalerate dehydrogenase E1 component: EJ994_04360.
- Links Thiamin diphosphate + 4-Methyl-2-oxopentanoate and 3-Methyl-1-hydroxybutyl-ThPP. 4-Methyl-2-oxopentanoate + Thiamin diphosphate <=> 3-Methyl-1-hydroxybutyl-ThPP + CO2 (R07601, EC 1.2.4.4). Catalysed by 2-oxoisovalerate dehydrogenase E1 component: EJ994_04360.
- Links 3-Methyl-1-hydroxybutyl-ThPP + Enzyme N6-(lipoyl)lysine and Thiamin diphosphate + [Dihydrolipoyllysine-residue (2-methylpropanoyl)transferase] S-(3-methylbutanoyl)dihydrolipoyllysine. 3-Methyl-1-hydroxybutyl-ThPP + Enzyme N6-(lipoyl)lysine <=> [Dihydrolipoyllysine-residue (2-methylpropanoyl)transferase] S-(3-methylbutanoyl)dihydrolipoyllysine + Thiamin diphosphate (R07602, EC 1.2.4.4). Catalysed by 2-oxoisovalerate dehydrogenase E1 component: EJ994_04360.
- Links Thiamin diphosphate + (S)-3-Methyl-2-oxopentanoic acid and 2-Methyl-1-hydroxybutyl-ThPP. (S)-3-Methyl-2-oxopentanoic acid + Thiamin diphosphate <=> 2-Methyl-1-hydroxybutyl-ThPP + CO2 (R07603, EC 1.2.4.4). Catalysed by 2-oxoisovalerate dehydrogenase E1 component: EJ994_04360.
- Links 2-Methyl-1-hydroxybutyl-ThPP + Enzyme N6-(lipoyl)lysine and Thiamin diphosphate + [Dihydrolipoyllysine-residue (2-methylpropanoyl)transferase] S-(2-methylbutanoyl)dihydrolipoyllysine. 2-Methyl-1-hydroxybutyl-ThPP + Enzyme N6-(lipoyl)lysine <=> [Dihydrolipoyllysine-residue (2-methylpropanoyl)transferase] S-(2-methylbutanoyl)dihydrolipoyllysine + Thiamin diphosphate (R07604, EC 1.2.4.4). Catalysed by 2-oxoisovalerate dehydrogenase E1 component: EJ994_04360.
- [Dihydrolipoyllysine-residue succinyltransferase] S-glutaryldihydrolipoyllysine => Enzyme N6-(dihydrolipoyl)lysine + Glutaryl-CoA. Glutaryl-CoA + Enzyme N6-(dihydrolipoyl)lysine <=> CoA + [Dihydrolipoyllysine-residue succinyltransferase] S-glutaryldihydrolipoyllysine (R02571, EC 2.3.1.61). Catalysed by 2-oxoglutarate dehydrogenase E2 component (dihydrolipoamide succinyltransferase): EJ994_01850, odhB (EJ994_10100).
- [Dihydrolipoyllysine-residue succinyltransferase] S-succinyldihydrolipoyllysine => Succinyl-CoA + Enzyme N6-(dihydrolipoyl)lysine. Succinyl-CoA + Enzyme N6-(dihydrolipoyl)lysine <=> CoA + [Dihydrolipoyllysine-residue succinyltransferase] S-succinyldihydrolipoyllysine (R02570, EC 2.3.1.61). Catalysed by 2-oxoglutarate dehydrogenase E2 component (dihydrolipoamide succinyltransferase): EJ994_01850, odhB.

The pathway described above: Lipoic acid metabolism - Maribacter sp. MJ134
KEGG pathway mare00785
Class: Metabolism > Metabolism of cofactors and vitamins

[Modules complete in this genome]
- Glycine cleavage system (M00621)
- Pyruvate oxidation, pyruvate => acetyl-CoA (M00307)
- Lipoic acid biosynthesis, plants and bacteria, octanoyl-ACP => dihydrolipoyl-E2/H (M00881)
